Gut microbiome atlas model msp_0529: Amino sugar and nucleotide sugar metabolism
Organism: [Eubacterium] sp. CAG:581 (metagenomic species pangenome msp_0529)
15 reactions.
The model file names no subsystems; reactions are grouped by the subsystem or pathway that their identifiers have in BiGG, VMH, KEGG or MetaCyc, so a group may be only a fragment of its pathway.

1. Hexosaminidase, EC 3.2.1.52
   H2O + Chitobiose → 2 N-Acetyl-D-glucosamine  (cytosol)

2. D-Glucosamine 1-phosphate 1,6-phosphomutase, EC 5.4.2.10, 5.4.2.2
   D-Glucosamine1-phosphate ⇌ D-Glucosamine phosphate  (cytosol)

3. CTP:N-acylneuraminate cytidylyltransferase, EC 2.7.7.43
   CTP + NeuNGc → PPi + CMP-NeuNGc  (cytosol)

4. N-Acetylneuraminate 9-phosphate pyruvate-lyase, EC 2.5.1.56, 2.5.1.57
   H2O + Phosphoenolpyruvate + N-Acetylmannosamine 6-phosphate → Phosphate + H+ + N-Acetylneuraminate 9-phosphate  (cytosol)

5. Acetyl-CoA:D-glucosamine-1-phosphate N-acetyltransferase, EC 2.3.1.157, 2.3.1.4
   Acetyl-CoA + D-Glucosamine1-phosphate → CoA + H+ + N-Acetyl-D-glucosamine1-phosphate  (cytosol)

6. UTP:N-acetyl-alpha-D-glucosamine-1-phosphate uridylyltransferase, EC 2.7.7.23
   UTP + N-Acetyl-D-glucosamine1-phosphate ⇌ PPi + UDP-N-acetylglucosamine  (cytosol)

7. Phosphoenolpyruvate:UDP-N-acetyl-D-glucosamine, EC 2.5.1.7
   UDP-N-acetylglucosamine + Phosphoenolpyruvate ⇌ Phosphate + H+ + UDP-N-acetylglucosamine enolpyruvate  (cytosol)

8. UDP-N-acetylmuramate:NADP+ oxidoreductase, EC 1.1.1.158
   NADH + H+ + UDP-N-acetylglucosamine enolpyruvate → NAD + UDP-MurNAc  (cytosol)

9. UDP-N-acetylmuramate:NADP+ oxidoreductase, EC 1.1.1.158
   NADPH + H+ + UDP-N-acetylglucosamine enolpyruvate → NADP + UDP-MurNAc  (cytosol)

10. rxn07474, EC 2.6.1.-
   2-Oxoglutarate + UDP-L-Ara4N → L-Glutamate + UDP-L-Ara4O  (cytosol)

11. rxn07476, EC 2.7.8.-
   Undecaprenylphosphate + UDP-L-Ara4FN ⇌ UDP + Undecaprenyl phosphate alpha-L-Ara4FN  (cytosol)

12. N-acetylmuramate 6-phosphate hydrolase, EC 4.2.1.126
   H2O + MurNAc 6-phosphate → D-Lactate + N-Acetyl-D-glucosamine 6-phosphate  (cytosol)

13. CTP:N-acylneuraminate cytidylyltransferase, EC 2.7.7.43
   CTP + Neu5Ac → PPi + CMP-N-acetylneuraminate  (cytosol)

14. N-Acetylneuraminate pyruvate-lyase (pyruvate-phosphorylating), EC 2.5.1.56, 4.1.3.19
   H2O + Phosphoenolpyruvate + N-Acetyl-D-mannosamine → Phosphate + H+ + Neu5Ac  (cytosol)

15. N-Acetylneuraminate pyruvate-lyase, EC 4.1.3.3
   Neu5Ac ⇌ Pyruvate + N-Acetyl-D-mannosamine  (cytosol)